A KEGG organism pathway
Organism: Methylocystis iwaonis (Prokaryotes > Bacteria > Alphaproteobacteria > Methylocystis)
The steps and any description are KEGG's general ones. This genome's genes are matched to them by orthology.

Reaction sequence 1
(1) Pyruvate => (S)-2-Acetolactate. (S)-2-Acetolactate + CO2 <=> 2 Pyruvate (R00226, EC 2.2.1.6). Catalysed by acetolactate synthase I/II/III large subunit: SS37A_00960, ilvG (SS37A_13240); acetolactate synthase I/III small subunit: ilvH (SS37A_00950).
(2) (S)-2-Acetolactate <=> 3-Hydroxy-3-methyl-2-oxobutanoic acid (R05071, EC 1.1.1.86). Catalysed by ketol-acid reductoisomerase: ilvC (SS37A_00940).
(3) 3-Hydroxy-3-methyl-2-oxobutanoic acid => (R)-2,3-Dihydroxy-3-methylbutanoate. (R)-2,3-Dihydroxy-3-methylbutanoate + NADP+ <=> 3-Hydroxy-3-methyl-2-oxobutanoic acid + NADPH + H+ (R04440, EC 1.1.1.86). Catalysed by ketol-acid reductoisomerase: ilvC.
Alternative to steps 2-3: (S)-2-Acetolactate => (R)-2,3-Dihydroxy-3-methylbutanoate. (R)-2,3-Dihydroxy-3-methylbutanoate + NADP+ <=> (S)-2-Acetolactate + NADPH + H+ (R04439, EC 1.1.1.86). Catalysed by ketol-acid reductoisomerase: ilvC.
(4) (R)-2,3-Dihydroxy-3-methylbutanoate => 3-Methyl-2-oxobutanoic acid. (R)-2,3-Dihydroxy-3-methylbutanoate <=> 3-Methyl-2-oxobutanoic acid + H2O (R04441, EC 4.2.1.9). Catalysed by dihydroxy-acid dehydratase: ilvD (SS37A_21040).
(5) 3-Methyl-2-oxobutanoic acid <=> L-Valine. L-Valine + 2-Oxoglutarate <=> 3-Methyl-2-oxobutanoic acid + L-Glutamate (R01214, EC 2.6.1.42). Catalysed by branched-chain amino acid aminotransferase: ilvE (SS37A_13230), SS37A_19560.
(6) New starting compound: 2-Oxobutanoate => (S)-2-Aceto-2-hydroxybutanoate. Pyruvate + 2-Oxobutanoate <=> (S)-2-Aceto-2-hydroxybutanoate + CO2 (R08648, EC 2.2.1.6). Catalysed by acetolactate synthase I/II/III large subunit: SS37A_00960, ilvG; acetolactate synthase I/III small subunit: ilvH.
(7) (S)-2-Aceto-2-hydroxybutanoate <=> (R)-3-Hydroxy-3-methyl-2-oxopentanoate (R05069, EC 1.1.1.86). Catalysed by ketol-acid reductoisomerase: ilvC.
(8) (R)-3-Hydroxy-3-methyl-2-oxopentanoate => (R)-2,3-Dihydroxy-3-methylpentanoate. (R)-2,3-Dihydroxy-3-methylpentanoate + NADP+ <=> (R)-3-Hydroxy-3-methyl-2-oxopentanoate + NADPH + H+ (R05068, EC 1.1.1.86). Catalysed by ketol-acid reductoisomerase: ilvC.
(9) (R)-2,3-Dihydroxy-3-methylpentanoate => (S)-3-Methyl-2-oxopentanoic acid. (R)-2,3-Dihydroxy-3-methylpentanoate <=> (S)-3-Methyl-2-oxopentanoic acid + H2O (R05070, EC 4.2.1.9). Catalysed by dihydroxy-acid dehydratase: ilvD.
(10) (S)-3-Methyl-2-oxopentanoic acid <=> L-Isoleucine. L-Isoleucine + 2-Oxoglutarate <=> (S)-3-Methyl-2-oxopentanoic acid + L-Glutamate (R02199, EC 2.6.1.42). Catalysed by branched-chain amino acid aminotransferase: ilvE, SS37A_19560.

Reaction sequence 2
(1) L-Aspartate => 4-Phospho-L-aspartate. ATP + L-Aspartate <=> ADP + 4-Phospho-L-aspartate (R00480, EC 2.7.2.4). Catalysed by aspartate kinase: SS37A_21210.
(2) 4-Phospho-L-aspartate => L-Aspartate 4-semialdehyde. L-Aspartate 4-semialdehyde + Orthophosphate + NADP+ <=> 4-Phospho-L-aspartate + NADPH + H+ (R02291, EC 1.2.1.11). Catalysed by aspartate-semialdehyde dehydrogenase: asd (SS37A_21790).
(3) L-Aspartate 4-semialdehyde => (2S,4S)-4-Hydroxy-2,3,4,5-tetrahydrodipicolinate. L-Aspartate 4-semialdehyde + Pyruvate <=> (2S,4S)-4-Hydroxy-2,3,4,5-tetrahydrodipicolinate + H2O (R10147, EC 4.3.3.7). Catalysed by 4-hydroxy-tetrahydrodipicolinate synthase: dapA (SS37A_28430).
(4) (2S,4S)-4-Hydroxy-2,3,4,5-tetrahydrodipicolinate => 2,3,4,5-Tetrahydrodipicolinate. 2,3,4,5-Tetrahydrodipicolinate + NAD+ + H2O <=> (2S,4S)-4-Hydroxy-2,3,4,5-tetrahydrodipicolinate + NADH + H+ (R04198, EC 1.17.1.8). Catalysed by 4-hydroxy-tetrahydrodipicolinate reductase: dapB (SS37A_20290). Alternatively: 2,3,4,5-Tetrahydrodipicolinate + NADP+ + H2O <=> (2S,4S)-4-Hydroxy-2,3,4,5-tetrahydrodipicolinate + NADPH + H+ (R04199, EC 1.17.1.8). Catalysed by 4-hydroxy-tetrahydrodipicolinate reductase: dapB.
(5) 2,3,4,5-Tetrahydrodipicolinate => N-Succinyl-2-L-amino-6-oxoheptanedioate. Succinyl-CoA + 2,3,4,5-Tetrahydrodipicolinate + H2O <=> CoA + N-Succinyl-2-L-amino-6-oxoheptanedioate (R04365, EC 2.3.1.117). Catalysed by 2,3,4,5-tetrahydropyridine-2,6-dicarboxylate N-succinyltransferase: dapD (SS37A_29050).
(6) N-Succinyl-2-L-amino-6-oxoheptanedioate => N-Succinyl-LL-2,6-diaminoheptanedioate. N-Succinyl-LL-2,6-diaminoheptanedioate + 2-Oxoglutarate <=> N-Succinyl-2-L-amino-6-oxoheptanedioate + L-Glutamate (R04475, EC 2.6.1.17). Catalysed by acetylornithine/N-succinyldiaminopimelate aminotransferase: argD (SS37A_00320).
(7) N-Succinyl-LL-2,6-diaminoheptanedioate => LL-2,6-Diaminoheptanedioate. N-Succinyl-LL-2,6-diaminoheptanedioate + H2O <=> Succinate + LL-2,6-Diaminoheptanedioate (R02734, EC 3.5.1.18). Catalysed by succinyl-diaminopimelate desuccinylase: dapE (SS37A_29020).
(8) LL-2,6-Diaminoheptanedioate <=> meso-2,6-Diaminoheptanedioate (R02735, EC 5.1.1.7). Catalysed by diaminopimelate epimerase: dapF (SS37A_11510).
(9) meso-2,6-Diaminoheptanedioate => L-Lysine. meso-2,6-Diaminoheptanedioate <=> L-Lysine + CO2 (R00451, EC 4.1.1.20). Catalysed by diaminopimelate decarboxylase: lysA (SS37A_03760).

Reaction sequence 3
(1) 5-Phospho-alpha-D-ribose 1-diphosphate => 1-(5-Phospho-D-ribosyl)-ATP. 1-(5-Phospho-D-ribosyl)-ATP + Diphosphate <=> ATP + 5-Phospho-alpha-D-ribose 1-diphosphate (R01071, EC 2.4.2.17). Catalysed by ATP phosphoribosyltransferase: hisG (SS37A_08120); ATP phosphoribosyltransferase regulatory subunit: hisZ (SS37A_08130).
(2) 1-(5-Phospho-D-ribosyl)-ATP => Phosphoribosyl-AMP. 1-(5-Phospho-D-ribosyl)-ATP + H2O <=> Phosphoribosyl-AMP + Diphosphate (R04035, EC 3.6.1.31). Catalysed by phosphoribosyl-ATP pyrophosphohydrolase: hisE (SS37A_11370).
(3) Phosphoribosyl-AMP => 5-(5-Phospho-D-ribosylaminoformimino)-1-(5-phosphoribosyl)-imidazole-4-carboxamide. Phosphoribosyl-AMP + H2O <=> 5-(5-Phospho-D-ribosylaminoformimino)-1-(5-phosphoribosyl)-imidazole-4-carboxamide (R04037, EC 3.5.4.19). Catalysed by phosphoribosyl-AMP cyclohydrolase: hisI (SS37A_21350).
(4) 5-(5-Phospho-D-ribosylaminoformimino)-1-(5-phosphoribosyl)-imidazole-4-carboxamide <=> N-(5'-Phospho-D-1'-ribulosylformimino)-5-amino-1-(5''-phospho-D-ribosyl)-4-imidazolecarboxamide (R04640, EC 5.3.1.16). Catalysed by phosphoribosylformimino-5-aminoimidazole carboxamide ribotide isomerase: SS37A_00120, hisA (SS37A_11330).
(5) N-(5'-Phospho-D-1'-ribulosylformimino)-5-amino-1-(5''-phospho-D-ribosyl)-4-imidazolecarboxamide => D-erythro-1-(Imidazol-4-yl)glycerol 3-phosphate. N-(5'-Phospho-D-1'-ribulosylformimino)-5-amino-1-(5''-phospho-D-ribosyl)-4-imidazolecarboxamide + L-Glutamine <=> D-erythro-1-(Imidazol-4-yl)glycerol 3-phosphate + 1-(5'-Phosphoribosyl)-5-amino-4-imidazolecarboxamide + L-Glutamate (R04558, EC 4.3.2.10). Catalysed by imidazole glycerol-phosphate synthase subunit HisF: hisF (SS37A_11360); imidazole glycerol-phosphate synthase subunit HisH: hisH (SS37A_11320).
(6) D-erythro-1-(Imidazol-4-yl)glycerol 3-phosphate => 3-(Imidazol-4-yl)-2-oxopropyl phosphate. D-erythro-1-(Imidazol-4-yl)glycerol 3-phosphate <=> 3-(Imidazol-4-yl)-2-oxopropyl phosphate + H2O (R03457, EC 4.2.1.19). Catalysed by imidazoleglycerol-phosphate dehydratase: hisB (SS37A_11300).
(7) 3-(Imidazol-4-yl)-2-oxopropyl phosphate => L-Histidinol phosphate. L-Histidinol phosphate + 2-Oxoglutarate <=> 3-(Imidazol-4-yl)-2-oxopropyl phosphate + L-Glutamate (R03243, EC 2.6.1.9). Catalysed by histidinol-phosphate aminotransferase: hisC2 (SS37A_29640).
(8) L-Histidinol phosphate => L-Histidinol. L-Histidinol phosphate + H2O <=> L-Histidinol + Orthophosphate (R03013, EC 3.1.3.15). Catalysed by histidinol-phosphatase: SS37A_18320.
(9) L-Histidinol => L-Histidinal. L-Histidinol + NAD+ <=> L-Histidinal + NADH + H+ (R03012, EC 1.1.1.23). Catalysed by histidinol dehydrogenase: hisD (SS37A_13100).
(10) L-Histidinal => L-Histidine. L-Histidinal + H2O + NAD+ <=> L-Histidine + NADH + H+ (R01163, EC 1.1.1.23). Catalysed by histidinol dehydrogenase: hisD.

Reaction sequence 4
(1) Phosphoenolpyruvate + D-Erythrose 4-phosphate => 2-Dehydro-3-deoxy-D-arabino-heptonate 7-phosphate. Phosphoenolpyruvate + D-Erythrose 4-phosphate + H2O <=> 2-Dehydro-3-deoxy-D-arabino-heptonate 7-phosphate + Orthophosphate (R01826, EC 2.5.1.54). Catalysed by 3-deoxy-7-phosphoheptulonate synthase: SS37A_30480.
(2) 2-Dehydro-3-deoxy-D-arabino-heptonate 7-phosphate => 3-Dehydroquinate. 2-Dehydro-3-deoxy-D-arabino-heptonate 7-phosphate <=> 3-Dehydroquinate + Orthophosphate (R03083, EC 4.2.3.4). Catalysed by shikimate kinase / 3-dehydroquinate synthase: SS37A_00890.
(3) 3-Dehydroquinate => 3-Dehydroshikimate. 3-Dehydroquinate <=> 3-Dehydroshikimate + H2O (R03084, EC 4.2.1.10). Catalysed by 3-dehydroquinate dehydratase II: aroQ (SS37A_16590).
(4) 3-Dehydroshikimate => Shikimate. Shikimate + NADP+ <=> 3-Dehydroshikimate + NADPH + H+ (R02413, EC 1.1.1.25). Catalysed by shikimate dehydrogenase: aroE (SS37A_33630).
(5) Shikimate => Shikimate 3-phosphate. ATP + Shikimate <=> ADP + Shikimate 3-phosphate (R02412, EC 2.7.1.71). Catalysed by shikimate kinase / 3-dehydroquinate synthase: SS37A_00890.
(6) Shikimate 3-phosphate => 5-O-(1-Carboxyvinyl)-3-phosphoshikimate. Phosphoenolpyruvate + Shikimate 3-phosphate <=> Orthophosphate + 5-O-(1-Carboxyvinyl)-3-phosphoshikimate (R03460, EC 2.5.1.19). Catalysed by 3-phosphoshikimate 1-carboxyvinyltransferase: aroA (SS37A_27210).
(7) 5-O-(1-Carboxyvinyl)-3-phosphoshikimate => Chorismate. 5-O-(1-Carboxyvinyl)-3-phosphoshikimate <=> Chorismate + Orthophosphate (R01714, EC 4.2.3.5). Catalysed by chorismate synthase: aroC (SS37A_25070).

Reaction sequence 5
(1) Chorismate => Anthranilate. Chorismate + Ammonia <=> Anthranilate + Pyruvate + H2O (R00985, EC 4.1.3.27). Catalysed by anthranilate synthase component I: SS37A_17610; anthranilate synthase component II: SS37A_17500. Alternatively: Chorismate + L-Glutamine <=> Anthranilate + Pyruvate + L-Glutamate (R00986, EC 4.1.3.27). Catalysed by anthranilate synthase component I: SS37A_17610; anthranilate synthase component II: SS37A_17500.
(2) Anthranilate => N-(5-Phospho-D-ribosyl)anthranilate. N-(5-Phospho-D-ribosyl)anthranilate + Diphosphate <=> Anthranilate + 5-Phospho-alpha-D-ribose 1-diphosphate (R01073, EC 2.4.2.18). Catalysed by anthranilate phosphoribosyltransferase: trpD (SS37A_17510).
(3) N-(5-Phospho-D-ribosyl)anthranilate <=> 1-(2-Carboxyphenylamino)-1-deoxy-D-ribulose 5-phosphate (R03509, EC 5.3.1.24). Catalysed by phosphoribosylanthranilate isomerase: trpF (SS37A_03250).
(4) 1-(2-Carboxyphenylamino)-1-deoxy-D-ribulose 5-phosphate => Indoleglycerol phosphate. 1-(2-Carboxyphenylamino)-1-deoxy-D-ribulose 5-phosphate <=> Indoleglycerol phosphate + CO2 + H2O (R03508, EC 4.1.1.48). Catalysed by indole-3-glycerol phosphate synthase: trpC (SS37A_17540).
(5) Indoleglycerol phosphate => L-Tryptophan. L-Serine + Indoleglycerol phosphate <=> L-Tryptophan + D-Glyceraldehyde 3-phosphate + H2O (R02722, EC 4.2.1.20). Catalysed by tryptophan synthase alpha chain: trpA (SS37A_10620); tryptophan synthase beta chain: trpB (SS37A_03240).

Reaction sequence 6
(1) L-Glutamate => N-Acetyl-L-glutamate. Acetyl-CoA + L-Glutamate <=> CoA + N-Acetyl-L-glutamate (R00259, EC 2.3.1.1). Catalysed by glutamate N-acetyltransferase / amino-acid N-acetyltransferase: argJ (SS37A_09710); N-acetylglutamate synthase: SS37A_36240.
(2) N-Acetyl-L-glutamate => N-Acetyl-L-glutamate 5-phosphate. ATP + N-Acetyl-L-glutamate <=> ADP + N-Acetyl-L-glutamate 5-phosphate (R02649, EC 2.7.2.8). Catalysed by acetylglutamate kinase: argB (SS37A_29090).
(3) N-Acetyl-L-glutamate 5-phosphate => N-Acetyl-L-glutamate 5-semialdehyde. N-Acetyl-L-glutamate 5-semialdehyde + Orthophosphate + NADP+ <=> N-Acetyl-L-glutamate 5-phosphate + NADPH + H+ (R03443, EC 1.2.1.38). Catalysed by N-acetyl-gamma-glutamyl-phosphate reductase: argC (SS37A_17070).
(4) N-Acetyl-L-glutamate 5-semialdehyde => N-Acetylornithine. N-Acetylornithine + 2-Oxoglutarate <=> N-Acetyl-L-glutamate 5-semialdehyde + L-Glutamate (R02283, EC 2.6.1.11). Catalysed by acetylornithine/N-succinyldiaminopimelate aminotransferase: argD.
(5) N-Acetylornithine => L-Ornithine. N-Acetylornithine + H2O <=> Acetate + L-Ornithine (R00669, EC 3.5.1.16). Catalysed by acetylornithine deacetylase: SS37A_27340. Alternatively: N-Acetylornithine + L-Glutamate <=> L-Ornithine + N-Acetyl-L-glutamate (R02282, EC 2.3.1.35). Catalysed by glutamate N-acetyltransferase / amino-acid N-acetyltransferase: argJ.

Reaction sequence 7
(1) Glycerone phosphate <=> D-Glyceraldehyde 3-phosphate. D-Glyceraldehyde 3-phosphate <=> Glycerone phosphate (R01015, EC 5.3.1.1). Catalysed by triosephosphate isomerase (TIM): tpiA (SS37A_17690).
(2) D-Glyceraldehyde 3-phosphate <=> 3-Phospho-D-glyceroyl phosphate. D-Glyceraldehyde 3-phosphate + Orthophosphate + NAD+ <=> 3-Phospho-D-glyceroyl phosphate + NADH + H+ (R01061, EC 1.2.1.12). Catalysed by glyceraldehyde 3-phosphate dehydrogenase (phosphorylating): SS37A_04860.
(3) 3-Phospho-D-glyceroyl phosphate <=> 3-Phospho-D-glycerate. ATP + 3-Phospho-D-glycerate <=> ADP + 3-Phospho-D-glyceroyl phosphate (R01512, EC 2.7.2.3). Catalysed by phosphoglycerate kinase: pgk (SS37A_04840).
(4) 3-Phospho-D-glycerate <=> 2-Phospho-D-glycerate. 2-Phospho-D-glycerate <=> 3-Phospho-D-glycerate (R01518, EC 5.4.2.11). Catalysed by 2,3-bisphosphoglycerate-dependent phosphoglycerate mutase: gpmA (SS37A_20280); 2,3-bisphosphoglycerate-dependent phosphoglycerate mutase: SS37A_01210.
(5) 2-Phospho-D-glycerate <=> Phosphoenolpyruvate. 2-Phospho-D-glycerate <=> Phosphoenolpyruvate + H2O (R00658, EC 4.2.1.11). Catalysed by enolase 1/2/3: eno (SS37A_30100).
(6) Phosphoenolpyruvate => Pyruvate. ATP + Pyruvate <=> ADP + Phosphoenolpyruvate (R00200, EC 2.7.1.40). Catalysed by pyruvate kinase: pykA (SS37A_18220), SS37A_28990.

Reaction sequence 8
(1) L-Aspartate => 4-Phospho-L-aspartate. Reaction R00480 (SS37A_21210), as in step 1 of reaction sequence 2.
(2) 4-Phospho-L-aspartate => L-Aspartate 4-semialdehyde. Reaction R02291 (asd), as in step 2 of reaction sequence 2.
(3) L-Aspartate 4-semialdehyde => L-Homoserine. L-Homoserine + NAD+ <=> L-Aspartate 4-semialdehyde + NADH + H+ (R01773, EC 1.1.1.3). Catalysed by homoserine dehydrogenase: SS37A_15210. Alternatively: L-Homoserine + NADP+ <=> L-Aspartate 4-semialdehyde + NADPH + H+ (R01775, EC 1.1.1.3). Catalysed by homoserine dehydrogenase: SS37A_15210.
(4) L-Homoserine => O-Phospho-L-homoserine. ATP + L-Homoserine <=> ADP + O-Phospho-L-homoserine (R01771, EC 2.7.1.39). Catalysed by homoserine kinase type II: thrB (SS37A_12170).
(5) O-Phospho-L-homoserine => L-Threonine. O-Phospho-L-homoserine + H2O <=> L-Threonine + Orthophosphate (R01466, EC 4.2.3.1). Catalysed by threonine synthase: SS37A_08080.

Reaction sequence 9
(1) Oxaloacetate + Acetyl-CoA => Citrate. Citrate + CoA <=> Acetyl-CoA + H2O + Oxaloacetate (R00351, EC 2.3.3.1). Catalysed by citrate synthase: gltA (SS37A_23470).
(2) Citrate => Isocitrate. Citrate <=> cis-Aconitate + H2O (R01325, EC 4.2.1.3). Catalysed by aconitate hydratase A / 2-methylisocitrate dehydratase: SS37A_03480. Then: Isocitrate <=> cis-Aconitate + H2O (R01900, EC 4.2.1.3). Catalysed by aconitate hydratase A / 2-methylisocitrate dehydratase: SS37A_03480. Alternatively: Citrate <=> Isocitrate (R01324, EC 4.2.1.3). Catalysed by aconitate hydratase A / 2-methylisocitrate dehydratase: SS37A_03480.
(3) Isocitrate => 2-Oxoglutarate. Isocitrate + NADP+ <=> Oxalosuccinate + NADPH + H+ (R01899, EC 1.1.1.42). Catalysed by isocitrate dehydrogenase: SS37A_15690. Then: Oxalosuccinate <=> 2-Oxoglutarate + CO2 (R00268, EC 1.1.1.42). Catalysed by isocitrate dehydrogenase: SS37A_15690. Alternatively: Isocitrate + NADP+ <=> 2-Oxoglutarate + CO2 + NADPH + H+ (R00267, EC 1.1.1.42). Catalysed by isocitrate dehydrogenase: SS37A_15690.

Reaction sequence 10
(1) L-Glutamate => L-Glutamyl 5-phosphate. ATP + L-Glutamate <=> ADP + L-Glutamyl 5-phosphate (R00239, EC 2.7.2.11). Catalysed by glutamate 5-kinase: proB (SS37A_22260).
(2) L-Glutamyl 5-phosphate => L-Glutamate 5-semialdehyde. L-Glutamate 5-semialdehyde + Orthophosphate + NADP+ <=> L-Glutamyl 5-phosphate + NADPH + H+ (R03313, EC 1.2.1.41). Catalysed by glutamate-5-semialdehyde dehydrogenase: proA (SS37A_14840).
(3) L-Glutamate 5-semialdehyde => (S)-1-Pyrroline-5-carboxylate. L-Glutamate 5-semialdehyde <=> (S)-1-Pyrroline-5-carboxylate + H2O (R03314). Non-enzymatic.
(4) (S)-1-Pyrroline-5-carboxylate => L-Proline. L-Proline + NADP+ <=> (S)-1-Pyrroline-5-carboxylate + NADPH + H+ (R01251, EC 1.5.1.2). Catalysed by pyrroline-5-carboxylate reductase: proC (SS37A_19510).

Reaction sequence 11
(1) Carbamoyl phosphate + L-Ornithine => L-Citrulline. Carbamoyl phosphate + L-Ornithine <=> Orthophosphate + L-Citrulline (R01398, EC 2.1.3.3). Catalysed by ornithine carbamoyltransferase: argF (SS37A_00310).
(2) L-Citrulline + L-Aspartate => N-(L-Arginino)succinate. ATP + L-Citrulline + L-Aspartate <=> AMP + Diphosphate + N-(L-Arginino)succinate (R01954, EC 6.3.4.5). Catalysed by argininosuccinate synthase: argG (SS37A_07560).
(3) N-(L-Arginino)succinate => L-Arginine + Fumarate. N-(L-Arginino)succinate <=> Fumarate + L-Arginine (R01086, EC 4.3.2.1). Catalysed by argininosuccinate lyase: argH_1 (SS37A_03590), argH_2 (SS37A_25500), SS37A_37530.

Reaction sequence 12
(1) L-Serine => O-Acetyl-L-serine. L-Serine + Acetyl-CoA <=> O-Acetyl-L-serine + CoA (R00586, EC 2.3.1.30). Catalysed by serine O-acetyltransferase: SS37A_10780, cysE (SS37A_10880), SS37A_23390, SS37A_31530.
(2) O-Acetyl-L-serine + Hydrogen sulfide => L-Cysteine. O-Acetyl-L-serine + Hydrogen sulfide <=> L-Cysteine + Acetate (R00897, EC 2.5.1.47). Catalysed by cysteine synthase: cysK (SS37A_18710), cysK2 (SS37A_20850), SS37A_31540.

Reaction sequence 13 (genes listed for only part of it)
(1) L-Aspartate => 4-Phospho-L-aspartate. Reaction R00480 (SS37A_21210), as in step 1 of reaction sequence 2.
(2) 4-Phospho-L-aspartate => L-Aspartate 4-semialdehyde. Reaction R02291 (asd), as in step 2 of reaction sequence 2.
(3) L-Aspartate 4-semialdehyde => L-Homoserine. Reaction R01773 (SS37A_15210), as in step 3 of reaction sequence 8. Alternatively: Reaction R01775 (SS37A_15210), as in step 3 of reaction sequence 8.
(4) L-Homoserine => O-Succinyl-L-homoserine. Succinyl-CoA + L-Homoserine <=> CoA + O-Succinyl-L-homoserine (R01777, EC 2.3.1.46). Catalysed by homoserine O-acetyltransferase/O-succinyltransferase: metX (SS37A_35120); homoserine O-succinyltransferase/O-acetyltransferase: SS37A_13180.
(5) O-Succinyl-L-homoserine => L-Cystathionine. Reaction R03260. No gene is listed for this step.
(6) From the product of step 3: L-Homoserine => O-Phospho-L-homoserine. Reaction R01771 (thrB), as in step 4 of reaction sequence 8.
(7) O-Phospho-L-homoserine => L-Cystathionine. Reaction R13363. No gene is listed for this step.
(8) L-Cystathionine => L-Homocysteine. L-Cystathionine + H2O <=> L-Homocysteine + Ammonia + Pyruvate (R01286, EC 4.4.1.13). Catalysed by cysteine-S-conjugate beta-lyase: metC (SS37A_19650).
(9) L-Homocysteine => L-Methionine. 5-Methyltetrahydrofolate + L-Homocysteine <=> Tetrahydrofolate + L-Methionine (R00946, EC 2.1.1.13). Catalysed by 5-methyltetrahydrofolate--homocysteine methyltransferase: metH (SS37A_03080).

Reaction sequence 14 (genes listed for only part of it)
(1) D-Fructose 6-phosphate + D-Glyceraldehyde 3-phosphate <=> D-Erythrose 4-phosphate + D-Xylulose 5-phosphate (R01067, EC 2.2.1.1). Catalysed by transketolase: SS37A_28940.
(2) D-Erythrose 4-phosphate + D-Fructose 6-phosphate <=> Sedoheptulose 7-phosphate + D-Glyceraldehyde 3-phosphate. Reaction R08575. No gene is listed for this step.
(3) Sedoheptulose 7-phosphate + D-Glyceraldehyde 3-phosphate <=> D-Ribose 5-phosphate + D-Xylulose 5-phosphate (R01641, EC 2.2.1.1). Catalysed by transketolase: SS37A_28940.
(4) D-Xylulose 5-phosphate <=> D-Ribulose 5-phosphate. D-Ribulose 5-phosphate <=> D-Xylulose 5-phosphate (R01529, EC 5.1.3.1). Catalysed by ribulose-phosphate 3-epimerase: SS37A_28970.
(5) D-Ribulose 5-phosphate <=> D-Ribose 5-phosphate. D-Ribose 5-phosphate <=> D-Ribulose 5-phosphate (R01056, EC 5.3.1.6). Catalysed by ribose 5-phosphate isomerase A: rpiA (SS37A_30450).

Reaction sequence 15 (genes listed for only part of it)
(1) Pyruvate => (R)-2-Methylmalate. Reaction R07399. No gene is listed for this step.
(2) (R)-2-Methylmalate => 2-Methylmaleate. (R)-2-Methylmalate <=> 2-Methylmaleate + H2O (R03896, EC 4.2.1.35). Catalysed by 3-isopropylmalate/(R)-2-methylmalate dehydratase large subunit: leuC (SS37A_23020); 3-isopropylmalate/(R)-2-methylmalate dehydratase small subunit: leuD (SS37A_02550).
(3) 2-Methylmaleate => D-erythro-3-Methylmalate. 2-Methylmaleate + H2O <=> D-erythro-3-Methylmalate (R03898, EC 4.2.1.35). Catalysed by 3-isopropylmalate/(R)-2-methylmalate dehydratase large subunit: leuC; 3-isopropylmalate/(R)-2-methylmalate dehydratase small subunit: leuD.
(4) D-erythro-3-Methylmalate => 2-Oxobutanoate. 2-Oxobutanoate + CO2 + NADH + H+ <=> D-erythro-3-Methylmalate + NAD+ (R00994, EC 1.1.1.85). Catalysed by 3-isopropylmalate dehydrogenase: leuB2 (SS37A_32360).

Reaction sequence 16 (genes listed for only part of it)
(1) 3-Phospho-D-glycerate <=> 3-Phosphonooxypyruvate. Reaction R01513. No gene is listed for this step.
(2) 3-Phosphonooxypyruvate <=> O-Phospho-L-serine. O-Phospho-L-serine + 2-Oxoglutarate <=> 3-Phosphonooxypyruvate + L-Glutamate (R04173, EC 2.6.1.52). Catalysed by phosphoserine aminotransferase: SS37A_02600.
(3) O-Phospho-L-serine => L-Serine. O-Phospho-L-serine + H2O <=> L-Serine + Orthophosphate (R00582, EC 3.1.3.3). Catalysed by phosphoserine phosphatase: serB (SS37A_22540).

Reaction sequence 17 (genes listed for only part of it)
(1) D-Ribulose 5-phosphate + Formaldehyde <=> D-arabino-Hex-3-ulose 6-phosphate. Reaction R05338. No gene is listed for this step.
(2) D-arabino-Hex-3-ulose 6-phosphate <=> D-Fructose 6-phosphate. Reaction R05339. No gene is listed for this step.
(3) D-Fructose 6-phosphate <=> D-Fructose 1,6-bisphosphate. ATP + D-Fructose 6-phosphate <=> ADP + D-Fructose 1,6-bisphosphate (R00756, EC 2.7.1.11). Catalysed by ATP-dependent phosphofructokinase / diphosphate-dependent phosphofructokinase: pfp (SS37A_34320).
(4) D-Fructose 1,6-bisphosphate <=> D-Glyceraldehyde 3-phosphate. D-Fructose 1,6-bisphosphate <=> Glycerone phosphate + D-Glyceraldehyde 3-phosphate (R01068, EC 4.1.2.13). Catalysed by fructose-bisphosphate aldolase, class II: cfxB (SS37A_28960).

Further reactions
N-Acetyl-L-citrulline => L-Citrulline. N-Acetyl-L-citrulline + H2O <=> Acetate + L-Citrulline (R09107, EC 3.5.1.16). Catalysed by acetylornithine deacetylase: SS37A_27340.
L-Methionine => S-Adenosyl-L-methionine. Orthophosphate + Diphosphate + S-Adenosyl-L-methionine <=> ATP + L-Methionine + H2O (R00177, EC 2.5.1.6). Catalysed by S-adenosylmethionine synthetase: metK_1 (SS37A_15530), metK_2 (SS37A_19320).
Prephenate => Phenylpyruvate. Prephenate <=> Phenylpyruvate + H2O + CO2 (R01373, EC 4.2.1.51). Catalysed by prephenate dehydratase: pheA (SS37A_14100).
Phenylpyruvate => L-Phenylalanine. L-Phenylalanine + 2-Oxoglutarate <=> Phenylpyruvate + L-Glutamate (R00694, EC 2.6.1.1, 2.6.1.9). Catalysed by aspartate aminotransferase: aatA (SS37A_17940); histidinol-phosphate aminotransferase: hisC2.
Prephenate => 3-(4-Hydroxyphenyl)pyruvate. Prephenate + NAD+ <=> 3-(4-Hydroxyphenyl)pyruvate + CO2 + NADH + H+ (R01728, EC 1.3.1.12). Catalysed by cyclohexadieny/prephenate dehydrogenase: tyrC (SS37A_29630).
3-(4-Hydroxyphenyl)pyruvate => L-Tyrosine. L-Tyrosine + 2-Oxoglutarate <=> 3-(4-Hydroxyphenyl)pyruvate + L-Glutamate (R00734, EC 2.6.1.1, 2.6.1.9). Catalysed by aspartate aminotransferase: aatA; histidinol-phosphate aminotransferase: hisC2.
L-Arogenate => L-Tyrosine. L-Arogenate + NAD+ <=> L-Tyrosine + CO2 + NADH + H+ (R00732, EC 1.3.1.43). Catalysed by cyclohexadieny/prephenate dehydrogenase: tyrC.
L-Arogenate => L-Phenylalanine. L-Arogenate <=> L-Phenylalanine + H2O + CO2 (R00691, EC 4.2.1.51). Catalysed by prephenate dehydratase: pheA.
D-Ribose 5-phosphate => 5-Phospho-alpha-D-ribose 1-diphosphate. ATP + D-Ribose 5-phosphate <=> AMP + 5-Phospho-alpha-D-ribose 1-diphosphate (R01049, EC 2.7.6.1). Catalysed by ribose-phosphate pyrophosphokinase: prsA_1 (SS37A_26730), prsA_2 (SS37A_32630).
L-Aspartate 4-semialdehyde => L-2,4-Diaminobutanoate. L-Glutamate + L-Aspartate 4-semialdehyde <=> 2-Oxoglutarate + L-2,4-Diaminobutanoate (R06977, EC 2.6.1.76). Catalysed by diaminobutyrate-2-oxoglutarate transaminase: pvdH (SS37A_39320).
3-Methyl-2-oxobutanoic acid => alpha-Isopropylmalate. alpha-Isopropylmalate + CoA <=> Acetyl-CoA + 3-Methyl-2-oxobutanoic acid + H2O (R01213, EC 2.3.3.13). Catalysed by 2-isopropylmalate synthase: SS37A_15820, leuA (SS37A_31940).
alpha-Isopropylmalate => (2R,3S)-3-Isopropylmalate. (2R,3S)-3-Isopropylmalate <=> alpha-Isopropylmalate (R10170, EC 4.2.1.33). Catalysed by 3-isopropylmalate/(R)-2-methylmalate dehydratase large subunit: leuC; 3-isopropylmalate/(R)-2-methylmalate dehydratase small subunit: leuD.
(2R,3S)-3-Isopropylmalate => 4-Methyl-2-oxopentanoate. (2R,3S)-3-Isopropylmalate + NAD+ <=> 4-Methyl-2-oxopentanoate + CO2 + NADH + H+ (R10052, EC 1.1.1.85). Catalysed by 3-isopropylmalate dehydrogenase: leuB2.
L-Aspartate <=> Oxaloacetate. L-Aspartate + 2-Oxoglutarate <=> Oxaloacetate + L-Glutamate (R00355, EC 2.6.1.1). Catalysed by aspartate aminotransferase: aatA.
L-Glutamate => L-Glutamine. ATP + L-Glutamate + Ammonia <=> ADP + Orthophosphate + L-Glutamine (R00253, EC 6.3.1.2). Catalysed by glutamine synthetase: glnA (SS37A_29590).
L-Glutamine => L-Glutamate. 2 L-Glutamate + NADP+ <=> L-Glutamine + 2-Oxoglutarate + NADPH + H+ (R00114, EC 1.4.1.13). Catalysed by glutamate synthase (NADPH) small chain: gltD (SS37A_18410).
Glycine <=> L-Serine. 5,10-Methylenetetrahydrofolate + Glycine + H2O <=> Tetrahydrofolate + L-Serine (R00945, EC 2.1.2.1). Catalysed by glycine hydroxymethyltransferase: glyA_1 (SS37A_12500), glyA_2 (SS37A_34090).
L-Ornithine => L-Proline. L-Ornithine <=> L-Proline + Ammonia (R00671, EC 4.3.1.12). Catalysed by ornithine cyclodeaminase: SS37A_35350.
(S)-1-Pyrroline-5-carboxylate => L-Proline. L-Proline + NAD+ <=> (S)-1-Pyrroline-5-carboxylate + NADH + H+ (R01248, EC 1.5.1.2). Catalysed by pyrroline-5-carboxylate reductase: proC.
O-Phospho-L-serine => L-Cysteine. O-Phospho-L-serine + Hydrogen sulfide <=> L-Cysteine + Orthophosphate (R07274, EC 2.5.1.47). Catalysed by cysteine synthase: cysK, cysK2, SS37A_31540.
L-Phenylalanine => L-Tyrosine. Tetrahydrobiopterin + L-Phenylalanine + Oxygen <=> Dihydrobiopterin + L-Tyrosine + H2O (R01795, EC 1.14.16.1). Catalysed by phenylalanine-4-hydroxylase: phhA (SS37A_30300).
L-Histidinol => L-Histidine. L-Histidinol + 2 NAD+ + H2O <=> L-Histidine + 2 NADH + 2 H+ (R01158, EC 1.1.1.23). Catalysed by histidinol dehydrogenase: hisD.
L-Leucine <=> 4-Methyl-2-oxopentanoate. L-Leucine + 2-Oxoglutarate <=> 4-Methyl-2-oxopentanoate + L-Glutamate (R01090, EC 2.6.1.42). Catalysed by branched-chain amino acid aminotransferase: ilvE, SS37A_19560.

The pathway described above: Biosynthesis of amino acids - Methylocystis iwaonis
KEGG pathway miwa01230
Class: Pathway map

Modules complete in this genome
Valine/isoleucine biosynthesis, pyruvate => valine / 2-oxobutanoate => isoleucine (M00019)
Cysteine biosynthesis, serine => cysteine (M00021)
Shikimate pathway, phosphoenolpyruvate + erythrose-4P => chorismate (M00022)
Tryptophan biosynthesis, chorismate => tryptophan (M00023)
Histidine biosynthesis, PRPP => histidine (M00026)
Ornithine biosynthesis, glutamate => ornithine (M00028)
Citrate cycle, first carbon oxidation, oxaloacetate => 2-oxoglutarate (M00010)
Glycolysis, core module involving three-carbon compounds (M00002)
PRPP biosynthesis, ribose-5P => PRPP (M00005)
Proline biosynthesis, glutamate => proline (M00015)
Lysine biosynthesis, succinyl-DAP pathway, aspartate => lysine (M00016)
Threonine biosynthesis, aspartate => homoserine => threonine (M00018)
Leucine biosynthesis, 2-oxoisovalerate => 2-oxoisocaproate (M00432)
Arginine biosynthesis, ornithine => arginine (M00844)
